Tyrosine, Tryptophan, and Phenylalanine Metabolism in an organism or community that the file does not name
Subsystem of SRR9205921.asm1 (Gibbons-Lab/2021_microbiome_course_data), a genome-scale metabolic model of an organism or community that the file does not name. It holds 21 reactions and 24 genes.
The model file names no subsystems; reactions are grouped by the subsystem or pathway that their identifiers have in BiGG, VMH, KEGG or MetaCyc, so a group may be only a fragment of its pathway.

- D-Erythrose 4-phosphate + H2O + Phosphoenolpyruvate -> 2-Dehydro-3-deoxy-D-arabino-heptonate 7-phosphate + Phosphate in the cytosol. 3-deoxy-D-arabino-heptulosonate 7-phosphate synthetase (EC 2.5.1.54), encoded by k141_118_13 or k141_66_122.
- 2-Dehydro-3-deoxy-D-arabino-heptonate 7-phosphate -> 3-Dehydroquinate + Phosphate in the cytosol. 3-dehydroquinate synthase (EC 4.2.3.4), encoded by k141_138_171.
- 3-Dehydroquinate -> 3-Dehydroshikimate + H2O in the cytosol. 3-dehydroquinate dehydratase, irreversible (EC 4.2.1.10), encoded by k141_105_161 or k141_138_171 or k141_69_200.
- 3-Dehydroshikimate + H+ + NADPH <-> NADP+ + Shikimate in the cytosol. Shikimate dehydrogenase (EC 1.1.1.25, 1.1.1.282), encoded by k141_138_171 or k141_94_82.
- ATP + Shikimate -> ADP + H+ + Shikimate 5-phosphate in the cytosol. Shikimate kinase (EC 2.7.1.71), encoded by k141_138_171 or k141_34_7.
- Phosphoenolpyruvate + Shikimate 5-phosphate <-> 5-O-(1-Carboxyvinyl)-3-phosphoshikimate + Phosphate in the cytosol. 3-phosphoshikimate 1-carboxyvinyltransferase (EC 2.5.1.19), encoded by k141_138_171 or k141_86_16.
- 5-O-(1-Carboxyvinyl)-3-phosphoshikimate -> Chorismate + Phosphate in the cytosol. Chorismate synthase (EC 4.2.3.5), encoded by k141_108_31.
- Chorismate + L-Glutamine -> Anthranilate + L-Glutamate + H+ + Pyruvate in the cytosol. Anthranilate synthase (EC 4.1.3.27), encoded by k141_92_45 or k141_92_46 or k141_92_47 or (k141_92_45 and k141_92_46) or (k141_92_45 and k141_92_47).
- Anthranilate + 5-Phospho-alpha-D-ribose 1-diphosphate -> Diphosphate + N-(5-Phospho-D-ribosyl)anthranilate in the cytosol. Anthranilate phosphoribosyltransferase (EC 2.4.2.18), encoded by k141_92_45 or k141_92_47.
- N-(5-Phospho-D-ribosyl)anthranilate -> 1-(2-Carboxyphenylamino)-1-deoxy-D-ribulose 5-phosphate in the cytosol. Phosphoribosylanthranilate isomerase (irreversible) (EC 5.3.1.24), encoded by k141_55_120 or k141_92_48 or k141_92_49.
- 1-(2-Carboxyphenylamino)-1-deoxy-D-ribulose 5-phosphate + H+ -> C'-(3-Indolyl)-glycerol 3-phosphate + CO2 + H2O in the cytosol. Indole-3-glycerol-phosphate synthase (EC 4.1.1.48), encoded by k141_92_46 or k141_92_48 or k141_92_49.
- C'-(3-Indolyl)-glycerol 3-phosphate + L-Serine -> Glyceraldehyde 3-phosphate + H2O + L-Tryptophan in the cytosol. Tryptophan synthase (indoleglycerol phosphate) (EC 4.2.1.20), encoded by k141_92_44 or k141_92_50 or (k141_92_44 and k141_92_50).
- H2O + L-Tryptophan <-> Indole + Ammonium + Pyruvate in the cytosol. Tryptophanase (L-tryptophan) (EC 4.1.99.1), encoded by k141_88_29.
- Indole + L-Serine -> H2O + L-Tryptophan in the cytosol. Tryptophan synthase (indole) (EC 4.2.1.122, 4.2.1.20), encoded by k141_92_44 or (k141_92_44 and k141_92_50).
- C'-(3-Indolyl)-glycerol 3-phosphate -> Glyceraldehyde 3-phosphate + Indole in the cytosol. Tryptophan synthase (indoleglycerol phosphate) (EC 4.1.2.8, 4.2.1.20), encoded by k141_92_44 or k141_92_50 or (k141_92_44 and k141_92_50).
- 2-Oxoglutarate + L-Phenylalanine <-> L-Glutamate + Phenylpyruvate in the cytosol. Phenylalanine transaminase (EC 2.6.1.1, 2.6.1.5, 2.6.1.57, 2.6.1.9), encoded by k141_47_80 or k141_55_8 or k141_88_54 or (k141_138_104 and k141_88_54).
- 2-Oxoglutarate + L-Tyrosine <-> 3-(4-Hydroxyphenyl)pyruvate + L-Glutamate in the cytosol. Tyrosine transaminase (EC 2.6.1.1, 2.6.1.5, 2.6.1.57, 2.6.1.9), encoded by k141_47_80 or k141_55_8 or k141_88_54 or (k141_138_104 and k141_88_54).
- 3-(4-Hydroxyphenyl)pyruvate + L-Glutamate -> 2-Oxoglutarate + L-Tyrosine in the cytosol. Tyrosine transaminase  irreversible (EC 2.6.1.1, 2.6.1.5, 2.6.1.57, 2.6.1.9), encoded by k141_47_80 or k141_88_54.
- Chorismate -> Prephenate in the cytosol. Chorismate mutase (EC 5.4.99.5), encoded by k141_118_12 or k141_118_13 or k141_118_15.
- NAD+ + Prephenate -> 3-(4-Hydroxyphenyl)pyruvate + CO2 + NADH in the cytosol. Prephenate dehydrogenase (EC 1.3.1.12), encoded by k141_118_12 or k141_86_16.
- H+ + Prephenate -> CO2 + H2O + Phenylpyruvate in the cytosol. Prephenate dehydratase (EC 4.2.1.51, 4.2.1.91), encoded by k141_118_15.

Genes: k141_92_45, k141_92_47, k141_92_46, k141_118_12, k141_118_13, k141_118_15, k141_108_31, k141_66_122, k141_138_171, k141_105_161, k141_69_200, k141_92_48, k141_92_49, k141_47_80, k141_55_8, k141_88_54, k141_138_104, k141_86_16, k141_55_120, k141_94_82, k141_34_7, k141_88_29, k141_92_44, k141_92_50